Cardiolipin Biosynthesis CL(20:5(5Z,8Z,11Z,14Z,17Z)/18:0/18:1(9Z)/18:2(9Z,12Z)) (SMP0695025)

Organism: Rattus norvegicus
Category: Metabolite Pathway / Metabolic
Propagated by homology from SMP0238750

Description
Cardiolipin (CL) is an important component of the inner mitochondrial membrane where it constitutes about 20% of the total lipid composition. It is essential for the optimal function of numerous enzymes that are involved in mitochondrial energy metabolism (Wikipedia). Cardiolipin biosynthesis occurs mainly in the mitochondria, but there also exists an alternative synthesis route for CDP-diacylglycerol that takes place in the endoplasmic reticulum. This second route may supplement this pathway. All membrane-localized enzymes are coloured dark green in the image. First, dihydroxyacetone phosphate (or glycerone phosphate) from glycolysis is used by the cytosolic enzyme glycerol-3-phosphate dehydrogenase [NAD(+)] to synthesize sn-glycerol 3-phosphate. Second, the mitochondrial outer membrane enzyme glycerol-3-phosphate acyltransferase esterifies an acyl-group to the sn-1 position of sn-glycerol 3-phosphate to form 1-acyl-sn-glycerol 3-phosphate (lysophosphatidic acid or LPA). Third, the enzyme 1-acyl-sn-glycerol-3-phosphate acyltransferase converts LPA into phosphatidic acid (PA or 1,2-diacyl-sn-glycerol 3-phosphate) by esterifying an acyl-group to the sn-2 position of the glycerol backbone. PA is then transferred to the inner mitochondrial membrane to continue cardiolipin synthesis. Fourth, magnesium-dependent phosphatidate cytidylyltransferase catalyzes the conversion of PA into CDP-diacylglycerol. Fifth, CDP-diacylglycerol--glycerol-3-phosphate 3-phosphatidyltransferase synthesizes phosphatidylglycerophosphate (PGP). Sixth, phosphatidylglycerophosphatase and protein-tyrosine phosphatase dephosphorylates PGP to form phosphatidylglycerol (PG). Last, cardiolipin synthase catalyzes the synthesis of cardiolipin by transferring a phosphatidyl group from a second CDP-diacylglycerol to PG. It requires a divalent metal cation cofactor.

References
PMID 15057822, PMID 22673903, PMID 15489334, PMID 15632090